Path2Models BMID000000141936: Reactions with no subsystem (part 3 of 5)
Organism: Propionibacterium acnes TypeIA2 P.acn33
679 reactions and 362 genes.

- H(+) + NADPH + 3-[(3aS,4S,7aS)-7a-methyl-1,5-dioxo-octahydro-1H-inden-4-yl]propanoyl-CoA <-> 5-hydroxy-3-[(3aS,4S,5R,7aS)-7a-methyl-1,5-dioxo-octahydro-1H-inden-4-yl]propanoyl-CoA + NADP(+) in the intracellular. MNXR22342_i (EC 1.1.1.145), no gene assigned.
- H(+) + NADPH + a 3-oxo-hexanoyl-[acp] <-> an (R)-3-hydroxyhexanoyl-[acp] + NADP(+) in the intracellular. MNXR23864_i (EC 1.1.1.100), no gene assigned.
- H2O + a trans hex-2-enoyl-[acp] <-> an (R)-3-hydroxyhexanoyl-[acp] in the intracellular. MNXR23865_i (EC 4.2.1.59), no gene assigned.
- H(+) + a cis-delta17-3-oxo-C36:1-[acp] + NADPH <-> a cis-delta17-3-hydroxyC36:1-[acp] + NADP(+) in the intracellular. MNXR64086_i (EC 1.1.1.100), no gene assigned.
- H(+) + NADPH + 3-oxo-eicosatrienoyl-CoA <-> NADP(+) + 3-hydroxy-eicosatrienoyl-CoA in the intracellular. MNXR62733_i (EC 1.1.1.100), encoded by MetaCyc_GJX4_1517_MONOMER.
- H(+) + NADPH + an acetoacetyl-[acp] <-> NADP(+) + a (R)-3-hydroxybutanoyl-[acp] in the intracellular. MNXR23861_i (EC 1.1.1.100), encoded by MetaCyc_GJX4_1517_MONOMER.
- H2O + a crotonyl-[acp] <-> a (R)-3-hydroxybutanoyl-[acp] in the intracellular. MNXR20006_i (EC 4.2.1.59), no gene assigned.
- H(+) + NADPH + 3-oxo-docosapentaenoyl-CoA <-> NADP(+) + 3-hydroxy-docosapentaenoyl-CoA in the intracellular. MNXR62989_i (EC 1.1.1.100), encoded by MetaCyc_GJX4_1517_MONOMER.
- H(+) + N-acetyl-L-2-aminoadipate 6-phosphate + NADPH <-> N-acetyl-L-2-aminoadipate semialdehyde + NADP(+) + phosphate in the intracellular. MNXR22677_i, encoded by MetaCyc_GJX4_1319_MONOMER.
- H(+) + NADPH + precorrin-6A <-> NADP(+) + precorrin-6B in the intracellular. MNXR32099_i (EC 1.3.1.54), encoded by MetaCyc_GJX4_410_MONOMER.
- (4S)-4-hydroxy-2,3,4,5-tetrahydro-(2S)-dipicolinate + NADPH + H(+) <-> (S)-2,3,4,5-tetrahydrodipicolinate(2-) + NADP(+) + H2O in the intracellular. RXN-14014, encoded by MetaCyc_GJX4_1456_MONOMER or MetaCyc_GJX4_2213_MONOMER.
- 3 H(+) + NADP(+) + divinyl protochlorophyllide a <-> NADPH + 131-oxo-magnesium-protoporphyrin IX 13-monomethyl ester in the intracellular. MNXR37828_i (EC 1.14.13.-), no gene assigned.
- 3 H(+) + NADP(+) + 131-oxo-magnesium-protoporphyrin IX 13-monomethyl ester <-> NADPH + 131-hydroxy-magnesium-protoporphyrin IX 13-monomethyl ester in the intracellular. MNXR37827_i (EC 1.14.13.-), no gene assigned.
- H2O + NADPH + magnesium-protoporphyrin IX 13-monomethyl ester <-> 3 H(+) + NADP(+) + 131-hydroxy-magnesium-protoporphyrin IX 13-monomethyl ester in the intracellular. MNXR52397_i (EC 1.14.13.-), no gene assigned.
- H(+) + NADPH + 4-(3'-acetyl-5'-hydroxy-4'-oxo-1',4'-dihydronapthalen-2'-yl)-3-oxobutanoate <-> NADP(+) + (S)-4-(3'-acetyl-5'-hydroxy-4'-oxo-1',4'-dihydronapthalen-2'-yl)-3-hydroxybutanoate in the intracellular. MNXR18770_i (EC 1.1.1.-), no gene assigned.
- glycolaldehyde + H(+) + NADPH <-> ethylene glycol + NADP(+) in the intracellular. RXN-14023, encoded by MetaCyc_GJX4_74_MONOMER or MetaCyc_GJX4_605_MONOMER or MetaCyc_GJX4_1691_MONOMER.
- H(+) + H(+) + apo-4'-lycopenoate + NADPH <-> apo-4'-lycopenal + H2O + NADP(+) in the intracellular. MNXR62516_i (EC 1.2.1.-), encoded by MetaCyc_GJX4_74_MONOMER or MetaCyc_GJX4_605_MONOMER or MetaCyc_GJX4_1691_MONOMER.
- H2O + aldehyde + NADP(+) <-> 2 H(+) + NADPH + fatty acid anion in the intracellular. aldehyde:NADP+ oxidoreductase (EC 1.2.1.4, 1.2.1.5), encoded by MetaCyc_GJX4_74_MONOMER or MetaCyc_GJX4_605_MONOMER or MetaCyc_GJX4_1691_MONOMER.
- H2O + 1,2-diacyl-sn-glycerol <-> H(+) + 2-acylglycerol + fatty acid anion in the intracellular. 1,2-Diacyl-sn-glycerol acylhydrolase (EC 3.1.1.-, 3.1.1.3), no gene assigned.
- 2-acylglycerol <-> a monoacylglycerol in the intracellular. MNXR63184_i, no gene assigned.
- H2O + acyl-CoA <-> H(+) + CoA + fatty acid anion in the intracellular. Acyl-CoA hydrolase (EC 3.1.2.18, 3.1.2.19, 3.1.2.20), encoded by MetaCyc_GJX4_994_MONOMER.
- H2O + (S)-2,3,4,5-tetrahydrodipicolinate(2-) + succinyl-CoA <-> CoA + L-2-succinylamino-6-oxoheptanedioate(3-) in the intracellular. MNXR64196_i (EC 2.3.1.117), encoded by MetaCyc_GJX4_615_MONOMER.
- precorrin-6B + S-adenosyl-L-methionine <-> precorrin-7: C44H52N4O14 + S-adenosyl-L-homocysteine + CO(2) + 3 H(+) in the intracellular. RXN-13824, encoded by MetaCyc_GJX4_406_MONOMER.
- 2 H(+) + S-adenosyl-L-homocysteine + cobalt-precorrin-6A <-> S-adenosyl-L-methionine + cobalt-precorrin-5B in the intracellular. MNXR9218_i (EC 2.1.1.195), no gene assigned.
- H2O + cobalt-precorrin-5A <-> H(+) + cobalt-precorrin-5B + acetaldehyde in the intracellular. MNXR9226_i (EC 3.7.1.12), encoded by MetaCyc_GJX4_392_MONOMER.
- H(+) + NADH(2-) + acetyl-CoA(4-) + acetaldehyde <-> CoA + acetoin + NAD(+) in the intracellular. acetyl-CoA:acetoin O-acetyltransferase (EC 2.3.1.190), no gene assigned.
- CoA + (S)-3-methyl-2-oxovalerate + NAD(+) <-> NADH(2-) + CO(2) + 2-methylbutanoyl-CoA in the intracellular. (S)-3-methyl-2-oxopentanoate:NAD+ 2-oxidoreductase (CoA-methylbutanoylating) (EC 1.2.1.-, 1.2.1.25), encoded by MetaCyc_GJX4_1194_MONOMER.
- 2-methylbutanoyl-CoA + an [apo BCAA dehydrogenase E2 protein] N6-dihydrolipoyl-L-lysine <-> [lipoamide acyltransferase] N6-S-[2-methylbutanoyl]dihydrolipoyl-L-lysine + CoA in the intracellular. MNXR37192_i (EC 2.3.1.168), no gene assigned.
- (S)-3-methyl-2-oxovalerate + an [apo BCAA dehydrogenase E2 protein] N6-lipoyl-L-lysine <-> [lipoamide acyltransferase] N6-S-[2-methylbutanoyl]dihydrolipoyl-L-lysine + CO(2) in the intracellular. MNXR20554_i (EC 1.2.4.4), no gene assigned.
- H(+) + pyruvate + a [pyruvate dehydrogenase E2 protein] N6-lipoyl-L-lysine <-> CO(2) + a [pyruvate dehydrogenase E2 protein] N6-S-acetyldihydrolipoyl-L-lysine in the intracellular. MNXR24112_i (EC 1.2.4.1), encoded by MetaCyc_GJX4_955_MONOMER or MetaCyc_GJX4_1454_MONOMER or MetaCyc_GJX4_2017_MONOMER.
- Thiamine diphosphate + a [pyruvate dehydrogenase E2 protein] N6-S-acetyldihydrolipoyl-L-lysine <-> a [pyruvate dehydrogenase E2 protein] N6-lipoyl-L-lysine + 2-Hydroxyethyl-ThPP in the intracellular. MNXR62612_i, encoded by MetaCyc_GJX4_955_MONOMER or MetaCyc_GJX4_1454_MONOMER or MetaCyc_GJX4_2017_MONOMER.
- H(+) + NADH(2-) + a [pyruvate dehydrogenase E2 protein] N6-lipoyl-L-lysine <-> a [pyruvate dehydrogenase E2 protein] N6-dihydrolipoyl-L-lysine + NAD(+) in the intracellular. MNXR24110_i (EC 1.8.1.4), encoded by MetaCyc_GJX4_955_MONOMER or MetaCyc_GJX4_1454_MONOMER or MetaCyc_GJX4_1194_MONOMER.
- CoA + a [pyruvate dehydrogenase E2 protein] N6-S-acetyldihydrolipoyl-L-lysine <-> a [pyruvate dehydrogenase E2 protein] N6-dihydrolipoyl-L-lysine + acetyl-CoA(4-) in the intracellular. MNXR24111_i (EC 2.3.1.12), encoded by MetaCyc_GJX4_955_MONOMER or MetaCyc_GJX4_1454_MONOMER.
- CoA + 3-oxo-5,6-dehydrosuberyl-CoA <-> acetyl-CoA(4-) + 2,3-dehydroadipyl-CoA in the intracellular. MNXR63950_i (EC 2.3.1.16, 2.3.1.n11), no gene assigned.
- H2O + 2,3-dehydroadipyl-CoA <-> 3-hydroxyadipyl-CoA in the intracellular. MNXR63951_i (EC 4.2.1.17), encoded by MetaCyc_GJX4_1839_MONOMER.
- 3 H(+) + acetyl-CoA(4-) + 3-hydroxyadipyl-CoA <-> CoA + 2-[(1R,6S)-1,6-dihydroxycyclohexa-2,4-dien-1-yl]acetyl-coA + 2 H2O in the intracellular. MNXR55229_i, encoded by MetaCyc_GJX4_1839_MONOMER.
- CoA + 3-oxoadipyl-CoA(5-) <-> acetyl-CoA(4-) + succinyl-CoA in the intracellular. MNXR63213_i (EC 2.3.1.174), no gene assigned.
- (R)-methylmalonyl-CoA <-> succinyl-CoA in the intracellular. MNXR62033_i (EC 5.4.99.2), encoded by MetaCyc_GJX4_580_MONOMER or MetaCyc_GJX4_581_MONOMER.
- CO(2) + 2 reduced ferredoxin + succinyl-CoA <-> CoA + 2 oxidized ferredoxin + 2-oxoglutarate in the intracellular. MNXR61480_i (EC 1.2.7.3), encoded by MetaCyc_GJX4_1845_MONOMER.
- 3 H(+) + NH4(+) + 2 reduced ferredoxin + 2-oxoglutarate <-> 2 oxidized ferredoxin + H2O + L-glutamate in the intracellular. L-glutamate:ferredoxin oxidoreductase (deaminating) (EC 1.4.7.1), encoded by MetaCyc_GJX4_1102_MONOMER.
- ATP + an N10-formyl-tetrahydrofolate + L-glutamate <-> ADP + an N10-formyl-tetrahydrofolate + phosphate in the intracellular. MNXR37110_i (EC 6.3.2.17), no gene assigned.
- 5,10-methenyl-tetrahydropteroyl-[γ-Glu](n) + H2O <-> an N10-formyl-tetrahydrofolate in the intracellular. MNXR22733_i (EC 3.5.4.9), encoded by MetaCyc_GJX4_1693_MONOMER.
- a 5,10-methylene-tetrahydrofolate + ATP + L-glutamate <-> a 5,10-methylene-tetrahydrofolate + ADP + phosphate in the intracellular. MNXR37935_i (EC 6.3.2.17), no gene assigned.
- a tetrahydrofolate-glutamate + ATP + L-glutamate <-> a tetrahydrofolate-glutamate + ADP + phosphate in the intracellular. MNXR37108_i (EC 6.3.2.17), no gene assigned.
- L-glutamate + N-acetylglutaminylglutamine amide <-> L-glutamine zwitterion + N-acetylglutaminylglutamine in the intracellular. MNXR63001_i, encoded by MetaCyc_GJX4_934_MONOMER.
- H(+) + CoA + H2O + N-acetylglutaminylglutamine <-> acetyl-CoA(4-) + 2 L-glutamine zwitterion in the intracellular. MNXR63000_i, no gene assigned.
- CoA + CO(2) + an acetoacetyl-[acp] <-> acetyl-CoA(4-) + a malonyl-[acp] in the intracellular. MNXR19386_i (EC 2.3.1.180), encoded by MetaCyc_GJX4_949_MONOMER.
- H(+) + holo-[acyl-carrier protein] + malonyl-CoA <-> CoA + a malonyl-[acp] in the intracellular. MNXR62017_i (EC 2.3.1.39), encoded by MetaCyc_GJX4_950_MONOMER.
- CO(2) + an acetoacetyl-[acp] + holo-[acyl-carrier protein] <-> acetyl-[acyl-carrier protein] + a malonyl-[acp] in the intracellular. MNXR47463_i (EC 2.3.1.41), encoded by MetaCyc_GJX4_949_MONOMER.
- CoA + CO(2) + a 3-oxo-behenoyl-[acp] <-> icosanoyl-CoA(4-) + a malonyl-[acp] in the intracellular. MNXR24531_i (EC 2.3.1.41), encoded by MetaCyc_GJX4_949_MONOMER.
- a cis-Δ3-decenoyl-[acp] + a malonyl-[acp] <-> a 3-oxo-cis-Δ5-dodecenoyl-[acp] + CO(2) + holo-[acyl-carrier protein] in the intracellular. MNXR37931_i, encoded by MetaCyc_GJX4_949_MONOMER.
- a 3-oxo-cis-vaccenoyl-[acp] + CO(2) + holo-[acyl-carrier protein] <-> a palmitoleoyl-[acp] + a malonyl-[acp] in the intracellular. MNXR36778_i (EC 2.3.1.179), encoded by MetaCyc_GJX4_947_MONOMER.
- a cis,cis-delta7,19-C38:2-[acp] + a malonyl-[acp] <-> a cis,cis-delta9,21-3-oxo-C40:2-[acp] + CO(2) + holo-[acyl-carrier protein] in the intracellular. MNXR64023_i (EC 2.3.1.179), encoded by MetaCyc_GJX4_947_MONOMER.
- a cis,cis-delta17,35-C54:2-[acp] + a malonyl-[acp] <-> a cis,cis-delta19,37-3-oxo-C56:2-[acp] + CO(2) + holo-[acyl-carrier protein] in the intracellular. MNXR64055_i (EC 2.3.1.179), encoded by MetaCyc_GJX4_947_MONOMER.
- a cis,cis-delta17,29-C48:2-[acp] + a malonyl-[acp] <-> a cis,cis-delta19,31-3-oxo-C50:2-[acp] + CO(2) + holo-[acyl-carrier protein] in the intracellular. MNXR64087_i (EC 2.3.1.179), encoded by MetaCyc_GJX4_947_MONOMER.
- a cis,cis-delta13,25-C44:2-[acp] + a malonyl-[acp] <-> a cis,cis-delta15,27-3-oxo-C46:2-[acp] + CO(2) + holo-[acyl-carrier protein] in the intracellular. MNXR64060_i (EC 2.3.1.179), encoded by MetaCyc_GJX4_947_MONOMER.
- a cis,cis-delta11,23-C42:2-[acp] + a malonyl-[acp] <-> a cis,cis-delta13,25-3-oxo-C44:2-[acp] + CO(2) + holo-[acyl-carrier protein] in the intracellular. MNXR64046_i (EC 2.3.1.179), encoded by MetaCyc_GJX4_947_MONOMER.
- a cis,cis-delta3,15-C34:2-[acp] + a malonyl-[acp] <-> a cis,cis-delta5,17-3-oxo-C36:2-[acp] + CO(2) + holo-[acyl-carrier protein] in the intracellular. MNXR64030_i (EC 2.3.1.179), encoded by MetaCyc_GJX4_947_MONOMER.
- a cis,cis-delta15,33-C52:2-[acp] + a malonyl-[acp] <-> a cis,cis-delta17,35-3-oxo-C54:2-[acp] + CO(2) + holo-[acyl-carrier protein] in the intracellular. MNXR64090_i (EC 2.3.1.179), encoded by MetaCyc_GJX4_947_MONOMER.
- a cis,cis-delta3,21-C40:2-[acp] + a malonyl-[acp] <-> a cis,cis-delta5,23-3-oxo-C42:2-[acp] + CO(2) + holo-[acyl-carrier protein] in the intracellular. MNXR64081_i (EC 2.3.1.179), encoded by MetaCyc_GJX4_947_MONOMER.
- a cis,cis-delta11,23-3-oxo-C42:2-[acp] + CO(2) + holo-[acyl-carrier protein] <-> a cis,cis-delta9,21-C40:2-[acp] + a malonyl-[acp] in the intracellular. MNXR64070_i (EC 2.3.1.179), encoded by MetaCyc_GJX4_947_MONOMER.
- a cis,cis-delta13,31-C50:2-[acp] + a malonyl-[acp] <-> a cis,cis-delta15,33-3-oxo-C52:2-[acp] + CO(2) + holo-[acyl-carrier protein] in the intracellular. MNXR64016_i (EC 2.3.1.179), encoded by MetaCyc_GJX4_947_MONOMER.
- a cis,cis-delta7,25-C44:2-[acp] + a malonyl-[acp] <-> a cis,cis-delta9,27-3-oxo-C46:2-[acp] + CO(2) + holo-[acyl-carrier protein] in the intracellular. MNXR64069_i (EC 2.3.1.179), encoded by MetaCyc_GJX4_947_MONOMER.
- a cis,cis-delta11,29-3-oxo-C48:2-[acp] + CO(2) + holo-[acyl-carrier protein] <-> a cis,cis-delta9,27-C46:2-[acp] + a malonyl-[acp] in the intracellular. MNXR64082_i (EC 2.3.1.179), encoded by MetaCyc_GJX4_947_MONOMER.
- a malonyl-[acp] + a cis,cis-delta19-37-C56:2-[acp] <-> a cis,cis-delta21,39-3-oxo-C58:2-[acp] + CO(2) + holo-[acyl-carrier protein] in the intracellular. MNXR64071_i (EC 2.3.1.179), encoded by MetaCyc_GJX4_947_MONOMER.
- a cis,cis-delta5,17-C36:2-[acp] + a malonyl-[acp] <-> a cis,cis-delta7,19-3-oxo-C38:2-[acp] + CO(2) + holo-[acyl-carrier protein] in the intracellular. MNXR64088_i (EC 2.3.1.179), encoded by MetaCyc_GJX4_947_MONOMER.
- a cis,cis-delta5,23-C42:2-[acp] + a malonyl-[acp] <-> a cis,cis-delta7,25-3-oxo-C44:2-[acp] + CO(2) + holo-[acyl-carrier protein] in the intracellular. MNXR64048_i (EC 2.3.1.179), encoded by MetaCyc_GJX4_947_MONOMER.
- a cis,cis-delta15,27-C46:2-[acp] + a malonyl-[acp] <-> a cis,cis-delta17,29-3-oxo-C48:2-[acp] + CO(2) + holo-[acyl-carrier protein] in the intracellular. MNXR64076_i (EC 2.3.1.179), encoded by MetaCyc_GJX4_947_MONOMER.
- a cis,cis-delta11,29-C48:2-[acp] + a malonyl-[acp] <-> a cis,cis-delta13,31-3-oxo-C50:2-[acp] + CO(2) + holo-[acyl-carrier protein] in the intracellular. MNXR64010_i (EC 2.3.1.179), encoded by MetaCyc_GJX4_947_MONOMER.
- 2 H(+) + L-2-amino-3-oxobutanoate <-> ammonioacetone + CO(2) in the intracellular. R03758 (EC 1.1.1.103), no gene assigned.
- 2 H(+) + 2-Methyl-4-amino-5-hydroxymethylpyrimidine diphosphate + 2-(2-carboxy-4-methylthiazol-5-yl)ethyl phosphate <-> diphosphate(3-) + CO(2) + thiamine(1+) monophosphate(2-) in the intracellular. MNXR62640_i (EC 2.5.1.3), encoded by MetaCyc_GJX4_857_MONOMER or MetaCyc_GJX4_107_MONOMER.
- 2 H(+) + 2-Methyl-4-amino-5-hydroxymethylpyrimidine diphosphate + (R,Z)- 2-(2-carboxy-4-methylthiazol-5(2H)-ylidene)ethyl phosphate <-> diphosphate(3-) + CO(2) + thiamine(1+) monophosphate(2-) in the intracellular. MNXR62641_i (EC 2.5.1.3), encoded by MetaCyc_GJX4_857_MONOMER or MetaCyc_GJX4_107_MONOMER.
- H(+) + 1,4-dihydroxy-2-naphthoate + all-trans-Octaprenyl diphosphate <-> diphosphate(3-) + CO(2) + 2-demethylmenaquinol-8 in the intracellular. MNXR55224_i (EC 2.5.1.74), encoded by MetaCyc_GJX4_1888_MONOMER.
- H(+) + S-adenosyl-L-homocysteine + menaquinol-8 <-> S-adenosyl-L-methionine + 2-demethylmenaquinol-8 in the intracellular. MNXR710_i (EC 2.1.1.163), encoded by MetaCyc_GJX4_1881_MONOMER.
- S-adenosyl-L-homocysteine + cobalt-precorrin-5A <-> S-adenosyl-L-methionine + cobalt-precorrin-4 in the intracellular. MNXR37817_i (EC 2.1.1.133), encoded by MetaCyc_GJX4_391_MONOMER.
- H(+) + S-adenosyl-L-methionine + cobalt-precorrin-3 <-> S-adenosyl-L-homocysteine + cobalt-precorrin-4 in the intracellular. MNXR37816_i (EC 2.1.1.131), encoded by MetaCyc_GJX4_392_MONOMER.
- H(+) + S-adenosyl-L-homocysteine + cobalt-precorrin-3 <-> S-adenosyl-L-methionine + cobalt-precorrin-2 in the intracellular. MNXR37815_i (EC 2.1.1.151), encoded by MetaCyc_GJX4_390_MONOMER.
- 4 H(+) + cobalt-precorrin-2 <-> precorrin-2(7-) + Co(2+) in the intracellular. MNXR63613_i (EC 4.99.1.3), encoded by MetaCyc_GJX4_393_MONOMER.
- S-adenosyl-L-homocysteine + precorrin-2(7-) <-> S-adenosyl-L-methionine + precorrin-1(8-) in the intracellular. MNXR6043_i (EC 2.1.1.107), encoded by MetaCyc_GJX4_409_MONOMER.
- H(+) + S-adenosyl-L-homocysteine + precorrin-1(8-) <-> S-adenosyl-L-methionine + uroporphyrinogen III(8-) in the intracellular. S-adenosyl-L-methionine:uroporphyrinogen-III C-methyltransferase (EC 2.1.1.107), encoded by MetaCyc_GJX4_409_MONOMER.
- S-adenosyl-L-methionine + an inactive ribonucleoside triphosphate reductase <-> an active ribonucleoside triphosphate reductase + 5'-deoxyadenosine + L-methionine zwitterion in the intracellular. MNXR20781_i (EC 1.97.1.-), encoded by MetaCyc_GJX4_2062_MONOMER.
- 3 H(+) + 5'-deoxyadenosine + formate + L-methionine zwitterion + 4-amino-2-methyl-5-phosphonatomethylpyrimidine(2-) + carbon monoxide <-> S-adenosyl-L-methionine + 5-amino-1-(5-phosphonato-D-ribosyl)imidazol-3-ium in the intracellular. MNXR57577_i (EC 4.1.99.17), no gene assigned.
- N6-dimethyladenine1518/N6-dimethyladenine1519in 16S rRNA + 4 S-adenosyl-L-homocysteine <-> adenine1518/adenine1519 in 16S rRNA + 4 S-adenosyl-L-methionine in the intracellular. MNXR21608_i (EC 2.1.1.182), encoded by MetaCyc_GJX4_503_MONOMER.
- 2 H(+) + precorrin-4(8-) + S-adenosyl-L-homocysteine <-> S-adenosyl-L-methionine + precorrin-3B in the intracellular. MNXR36765_i (EC 2.1.1.131), encoded by MetaCyc_GJX4_392_MONOMER.
- H2O + NAD(+) + precorrin-3B <-> H(+) + NADH(2-) + precorrin-3A(7-) + dioxygen in the intracellular. MNXR37261_i (EC 1.14.13.83), no gene assigned.
- H(+) + NADH(2-) + a [2-oxoglutarate dehydrogenase E2 protein] N6-lipoyl-L-lysine <-> a [2-oxoglutarate dehydrogenase E2 protein] N6-dihydrolipoyl-L-lysine + NAD(+) in the intracellular. MNXR22917_i (EC 1.8.1.4), encoded by MetaCyc_GJX4_1194_MONOMER.
- H(+) + NADH(2-) + a [lipoyl-carrier protein] N6-lipoyl-L-lysine <-> a [lipoyl-carrier protein] N6-dihydrolipoyl-L-lysine + NAD(+) in the intracellular. MNXR61473_i (EC 1.8.1.4), encoded by MetaCyc_GJX4_1194_MONOMER.
- H2O + dimethyl sulfide + NAD(+) <-> H(+) + NADH(2-) + dimethyl sulfoxide in the intracellular. MNXR23982_i, encoded by MetaCyc_GJX4_492_MONOMER.
- H2O + dimethyl sulfide + a menaquinone <-> a menaquinol + dimethyl sulfoxide in the intracellular. MNXR52032_i (EC 1.8.5.3), encoded by MetaCyc_GJX4_491_MONOMER or MetaCyc_GJX4_492_MONOMER or MetaCyc_GJX4_493_MONOMER.
- succinate(2-) + a menaquinone <-> a menaquinol + fumarate(2-) in the intracellular. MNXR52112_i (EC 1.3.5.4), encoded by MetaCyc_GJX4_918_MONOMER.
- H2O + dinitrogen oxide + a menaquinone <-> 2 nitric oxide + a menaquinol in the intracellular. MNXR62553_i (EC 1.7.5.2), encoded by MetaCyc_GJX4_1920_MONOMER.
- 2 H(+) + nitrite + H2O + a menaquinone <-> 2 H(+) + nitrate + a menaquinol in the intracellular. MNXR52426_i (EC 1.7.5.1), encoded by MetaCyc_GJX4_483_MONOMER or MetaCyc_GJX4_485_MONOMER or MetaCyc_GJX4_486_MONOMER.
- protoporphyrinogen(2-) + 3 a menaquinone <-> 3 a menaquinol + Protoporphyrin in the intracellular. MNXR63934_i (EC 1.3.5.3), no gene assigned.
- a menaquinol + oxaloacetate <-> a menaquinone + (S)-malate in the intracellular. MNXR52452_i (EC 1.1.5.4), no gene assigned.
- nitrite + ferricytochrome <-> nitrate + ferrocytochrome in the intracellular. MNXR62049_i (EC 1.9.6.1), encoded by MetaCyc_GJX4_483_MONOMER or MetaCyc_GJX4_485_MONOMER or MetaCyc_GJX4_486_MONOMER.
- H2O + 2 an oxidized pseudoazurin + dinitrogen oxide <-> 2 H(+) + a reduced pseudoazurin + 2 nitric oxide in the intracellular. MNXR22275_i (EC 1.7.9.-), encoded by MetaCyc_GJX4_1920_MONOMER.
- L-canavanine + fumarate(2-) <-> canavaninosuccinate in the intracellular. MNXR22505_i (EC 4.3.2.1), encoded by MetaCyc_GJX4_1315_MONOMER.
- H(+) + canavaninosuccinate + diphosphate(3-) + AMP <-> O-ureidohomoserine + ATP + L-aspartate(1-) in the intracellular. MNXR20784_i (EC 6.3.4.5), encoded by MetaCyc_GJX4_2132_MONOMER.
- carbamoyl phosphate(2-) + L-canaline <-> O-ureidohomoserine + phosphate in the intracellular. MNXR23556_i (EC 2.1.3.-), encoded by MetaCyc_GJX4_568_MONOMER or MetaCyc_GJX4_2052_MONOMER.
- H(+) + NADH(2-) + 2D-2,3,5/4,6-pentahydroxycyclohexanone <-> myo-inositol + NAD(+) in the intracellular. MNXR37199_i (EC 1.1.1.18), encoded by MetaCyc_GJX4_437_MONOMER or MetaCyc_GJX4_442_MONOMER.
- NAD(+) <-> cyclic ADP-ribose: C15H20N5O13P2 + nicotinamide in the intracellular. RXN-13872, no gene assigned.
- cyclic ADP-ribose: C15H20N5O13P2 + H2O <-> ADP-D-ribose + H(+) in the intracellular. RXN-13873, no gene assigned.
- H(+) + NADH(2-) + D-tagaturonate <-> D-altronate + NAD(+) in the intracellular. MNXR4977_i (EC 1.1.1.58), encoded by MetaCyc_GJX4_2264_MONOMER.
- H(+) + NADH(2-) + keto-D-fructuronate <-> D-mannonate + NAD(+) in the intracellular. MNXR37188_i (EC 1.1.1.57), encoded by MetaCyc_GJX4_2264_MONOMER.
- 2 H(+) + NADH(2-) + actinorhodin intermediate + dioxygen + flavin mononucleotide <-> actinorhodin + FMNH2 + NAD(+) in the intracellular. MNXR63996_i, no gene assigned.
- H2O + fatty aldehyde + NAD(+) <-> 2 H(+) + NADH(2-) + a 2,3,4-saturated fatty acid in the intracellular. MNXR64144_i (EC 1.2.1.-), no gene assigned.
- H2O + a 2,3,4-saturated fatty acyl CoA <-> H(+) + CoA + a 2,3,4-saturated fatty acid in the intracellular. MNXR64197_i (EC 3.1.2.2), no gene assigned.
- diphosphate(3-) + AMP + a 2,3,4-saturated fatty acyl CoA <-> CoA + ATP + a 2,3,4-saturated fatty acid in the intracellular. MNXR61858_i (EC 6.2.1.3), encoded by MetaCyc_GJX4_1578_MONOMER or MetaCyc_GJX4_2170_MONOMER.
- 2 H(+) + AMP + NMNH <-> NADH(2-) + H2O in the intracellular. MNXR9877_i (EC 3.6.1.18, 3.6.1.22, 3.6.1.9), encoded by MetaCyc_GJX4_1013_MONOMER.
- H(+) + NADH(2-) + D-proline zwitterion <-> 5-aminopentanoate + NAD(+) in the intracellular. MNXR11142_i (EC 1.21.4.-, 1.21.4.1), no gene assigned.
- H(+) + NADH(2-) + 3-[(3aS,4S,5R,7aS)-5-hydroxy-7a-methyl-1-oxo-octahydro-1H-inden-4-yl]-3-oxopropanoyl-CoA <-> NAD(+) + 3-[(3aS,4S,5R,7aS)-5-hydroxy-7a-methyl-1-oxo-octahydro-1H-inden-4-yl]-3-hydroxypropanoyl-CoA in the intracellular. MNXR22345_i (EC 1.1.1.35), no gene assigned.
- H2O + (2E)-3-[(3aS,4S,5R,7aS)-5-hydroxy-7a-methyl-1-oxo-octahydro-1H-inden-4-yl]prop-2-enoyl-CoA <-> 3-[(3aS,4S,5R,7aS)-5-hydroxy-7a-methyl-1-oxo-octahydro-1H-inden-4-yl]-3-hydroxypropanoyl-CoA in the intracellular. MNXR22344_i (EC 4.2.1.-), no gene assigned.
- phytenal: C20H38O + NAD(+) + H2O <-> phytenate: C20H37O2 + NADH(2-) + 2 H(+) in the intracellular. RXN66-479, no gene assigned.
- NADH(2-) + H2O <-> (6S)-6beta-hydroxy-1,4,5,6-tetrahydronicotinamide adenine dinucleotide in the intracellular. MNXR22348_i, no gene assigned.
- H2O + octanal + NAD(+) <-> 2 H(+) + NADH(2-) + octanoate in the intracellular. MNXR20704_i (EC 1.2.1.3), encoded by MetaCyc_GJX4_74_MONOMER or MetaCyc_GJX4_605_MONOMER or MetaCyc_GJX4_1691_MONOMER.
- diphosphate(3-) + AMP + octanoyl-CoA(4-) <-> CoA + ATP + octanoate in the intracellular. MNXR2041_i (EC 6.2.1.2, 6.2.1.3), encoded by MetaCyc_GJX4_1578_MONOMER or MetaCyc_GJX4_2170_MONOMER.
- phytenate: C20H37O2 + ATP + CoA <-> phytenoyl-CoA: C41H68N7O17P3S + AMP + diphosphate(3-) in the intracellular. RXN66-480, encoded by MetaCyc_GJX4_1578_MONOMER or MetaCyc_GJX4_2170_MONOMER.
- diphosphate(3-) + AMP + a (R)-2-hydroxy straight chain 2,3,4-saturated fatty acyl CoA <-> CoA + ATP + a (R)-2-hydroxy straight chain 2,3,4-saturated fatty acid in the intracellular. MNXR64146_i (EC 6.2.1.-), no gene assigned.
- H2O + ribonucleoside triphosphate <-> H(+) + diphosphate(3-) + a nucleoside monophosphate in the intracellular. MNXR36946_i (EC 3.6.1.19), encoded by MetaCyc_GJX4_522_MONOMER.
- a nucleoside monophosphate <-> RNase II degradation substrate mRNA in the intracellular. MNXR36848_i (EC 3.1.13.1), encoded by MetaCyc_GJX4_714_MONOMER.
- a tRNA precursor with a 5' extension and a long 3' trailer <-> a tRNA precursor with a 5' extension and a short 3' extension + a nucleoside monophosphate in the intracellular. MNXR37998_i (EC 3.1.13.1), encoded by MetaCyc_GJX4_714_MONOMER.
- a tRNA precursor with a 5' extension and a short 3' extension <-> a tRNA precursor with a 5' extension + a nucleoside monophosphate in the intracellular. MNXR38001_i (EC 3.1.13.5), encoded by MetaCyc_GJX4_1028_MONOMER.
- a tRNA precursor with a 5' extension <-> a single-stranded RNA + an uncharged tRNA in the intracellular. MNXR24308_i (EC 3.1.26.5), encoded by MetaCyc_GJX4_714_MONOMER.
- RNase III mRNA processing substrate <-> RNase III processing product mRNA + 2 a single-stranded RNA in the intracellular. MNXR19663_i (EC 3.1.26.3), encoded by MetaCyc_GJX4_714_MONOMER or MetaCyc_GJX4_1429_MONOMER.
- RNase E degradation substrate mRNA <-> a single-stranded RNA in the intracellular. MNXR19661_i (EC 3.1.26.12), encoded by MetaCyc_GJX4_714_MONOMER or MetaCyc_GJX4_1263_MONOMER.
- RNase E mRNA processing substrate <-> RNase E processing product mRNA + a single-stranded RNA in the intracellular. MNXR24321_i (EC 3.1.26.12), encoded by MetaCyc_GJX4_714_MONOMER or MetaCyc_GJX4_1263_MONOMER.
- 5S rRNA + 2 a single-stranded RNA <-> 9S rRNA in the intracellular. MNXR24322_i (EC 3.1.26.12), encoded by MetaCyc_GJX4_714_MONOMER or MetaCyc_GJX4_1263_MONOMER.
- RNase G degradation substrate mRNA <-> 2 a single-stranded RNA in the intracellular. MNXR24323_i (EC 3.1.26.12), encoded by MetaCyc_GJX4_714_MONOMER or MetaCyc_GJX4_1263_MONOMER.
- a tRNA precursor with a 5' extension and a short 3' extension <-> a single-stranded RNA + a tRNA precursor with a short 3' extension in the intracellular. MNXR19665_i (EC 3.1.26.5), encoded by MetaCyc_GJX4_714_MONOMER or MetaCyc_GJX4_2286_MONOMER.
- messenger RNA <-> 2 a single-stranded RNA in the intracellular. MNXR61664_i (EC 3.1.26.-, 3.1.27.6), encoded by MetaCyc_GJX4_1144_MONOMER.
- a tRNA precursor with a short 3' extension <-> an uncharged tRNA + a nucleoside monophosphate in the intracellular. MNXR38002_i (EC 3.1.13.5), encoded by MetaCyc_GJX4_1028_MONOMER.
- ribonucleoside diphosphate + an uncharged tRNA <-> a tRNA precursor with a short 3' extension + phosphate in the intracellular. MNXR38000_i (EC 2.7.7.56), encoded by MetaCyc_GJX4_1625_MONOMER.
- DNA <-> a nucleoside monophosphate in the intracellular. MNXR37948_i (EC 3.1.11.-), encoded by MetaCyc_GJX4_1621_MONOMER.
- H2O + oligonucleotide <-> a nucleoside monophosphate in the intracellular. MNXR61639_i (EC 3.1.13.3), encoded by MetaCyc_GJX4_1590_MONOMER.